Biosynthesis of cofactors - Paenibacillus thiaminolyticus (part 2 of 2)
KEGG pathway pthi01240
Organism: Paenibacillus thiaminolyticus (Prokaryotes > Bacteria > Bacilli > Paenibacillus)
The steps and any description are KEGG's general ones. This genome's genes are matched to them by orthology.
Only part of this genome's gene assignments is listed here.

[Lipoic acid biosynthesis, plants and bacteria, octanoyl-ACP => dihydrolipoyl-E2/H (module M00881, complete in this genome)]
2) [Lipoyl-carrier protein E2]-N6-octanoyl-L-lysine => Enzyme N6-(dihydrolipoyl)lysine. [Lipoyl-carrier protein E2]-N6-octanoyl-L-lysine + [Fe-S] cluster scaffold protein carrying a [4Fe-4S]2+ cluster + 2 S-Adenosyl-L-methionine + 2 Reduced [2Fe-2S] ferredoxin + 8 H+ <=> Enzyme N6-(dihydrolipoyl)lysine + [Fe-S] cluster scaffold protein + 2 Hydrogen sulfide + 4 Fe2+ + 2 L-Methionine + 2 5'-Deoxyadenosine + 2 Oxidized [2Fe-2S] ferredoxin (R12423, EC 2.8.1.8). Catalysed by lipoyl synthase: lipA (NDS46_06350).
3) From the substrate of step 1: Octanoyl-[acp] => [Glycine cleavage system H]-N6-octanoyl-L-lysine. Octanoyl-[acp] + Glycine cleavage system H <=> [Glycine cleavage system H]-N6-octanoyl-L-lysine + Acyl-carrier protein (R12428, EC 2.3.1.181). Catalysed by lipoyl(octanoyl) transferase: lipB.
4) [Glycine cleavage system H]-N6-octanoyl-L-lysine => Dihydrolipoylprotein. [Glycine cleavage system H]-N6-octanoyl-L-lysine + [Fe-S] cluster scaffold protein carrying a [4Fe-4S]2+ cluster + 2 S-Adenosyl-L-methionine + 2 Reduced [2Fe-2S] ferredoxin + 8 H+ <=> Dihydrolipoylprotein + [Fe-S] cluster scaffold protein + 2 Hydrogen sulfide + 4 Fe2+ + 2 L-Methionine + 2 5'-Deoxyadenosine + 2 Oxidized [2Fe-2S] ferredoxin (R12424, EC 2.8.1.8). Catalysed by lipoyl synthase: lipA.

[Heme biosynthesis, plants and bacteria, glutamate => heme (module M00121, partly present)]
1) L-Glutamate => L-Glutamyl-tRNA(Glu). tRNA(Glu) + L-Glutamate + ATP <=> L-Glutamyl-tRNA(Glu) + Diphosphate + AMP (R05578, EC 6.1.1.24). Catalysed by nondiscriminating glutamyl-tRNA synthetase: gltX (NDS46_26780).
2) L-Glutamyl-tRNA(Glu) => (S)-4-Amino-5-oxopentanoate. Reaction R04109 (hemA), as in step 1 of module M00926.
3) (S)-4-Amino-5-oxopentanoate => 5-Aminolevulinate. Reaction R02272 (NDS46_03665, hemL), as in step 2 of module M00926.
4) 5-Aminolevulinate => Porphobilinogen. Reaction R00036 (hemB), as in step 3 of module M00926.
5) Porphobilinogen => Hydroxymethylbilane. Reaction R00084 (hemC), as in step 4 of module M00926.
6) Hydroxymethylbilane => Uroporphyrinogen III. Reaction R03165 (NDS46_24425, cobA), as in step 5 of module M00926.
7) Uroporphyrinogen III => Coproporphyrinogen III. Reaction R03197 (hemE), as in step 6 of module M00926.
8) Coproporphyrinogen III => Protoporphyrinogen IX. Coproporphyrinogen III + 2 S-Adenosyl-L-methionine <=> Protoporphyrinogen IX + 2 CO2 + 2 L-Methionine + 2 5'-Deoxyadenosine (R06895, EC 1.3.98.3). Catalysed by oxygen-independent coproporphyrinogen III oxidase: NDS46_08035, NDS46_24600.
9) Protoporphyrinogen IX => Protoporphyrin. Protoporphyrinogen IX + 3 Oxygen <=> Protoporphyrin + 3 Hydrogen peroxide (R03222, EC 1.3.3.4). Catalysed by protoporphyrinogen/coproporphyrinogen III oxidase: hemG.
10) Protoporphyrin => Heme. Protoporphyrin + Fe2+ <=> Heme + 2 H+ (R00310, EC 4.98.1.1). Catalysed by protoporphyrin/coproporphyrin ferrochelatase: hemH.

[Cobalamin biosynthesis, cobyrinate a,c-diamide => cobalamin (module M00122, partly present)]
1) Cob(II)yrinate a,c diamide => Adenosyl cobyrinate a,c diamide. 2 ATP + 2 Cob(II)yrinate a,c diamide + [Reduced NADPH---hemoprotein reductase] <=> 2 Triphosphate + 2 Adenosyl cobyrinate a,c diamide + [Oxidized NADPH---hemoprotein reductase] (R12184, EC 2.5.1.17). Catalysed by cob(I)alamin adenosyltransferase: NDS46_18875, NDS46_22320.
2) Adenosyl cobyrinate a,c diamide => Adenosyl cobyrinate hexaamide. Adenosyl cobyrinate a,c diamide + 4 L-Glutamine + 4 ATP + 4 H2O <=> Adenosyl cobyrinate hexaamide + 4 L-Glutamate + 4 Orthophosphate + 4 ADP (R05225, EC 6.3.5.10). Catalysed by adenosylcobyric acid synthase: NDS46_23935.
3) Adenosyl cobyrinate hexaamide => Adenosyl cobinamide. ATP + Adenosyl cobyrinate hexaamide + (R)-1-Aminopropan-2-ol <=> ADP + Orthophosphate + Adenosyl cobinamide (R07302, EC 6.3.1.10). Catalysed by adenosylcobinamide-phosphate synthase: cbiB (NDS46_23975).
4) Adenosyl cobinamide => Adenosyl cobinamide phosphate. Adenosyl cobinamide + ATP <=> Adenosyl cobinamide phosphate + ADP (R05221, EC 2.7.1.156). Catalysed by adenosylcobinamide kinase / adenosylcobinamide-phosphate guanylyltransferase: cobU (NDS46_23945). Alternatively: Adenosyl cobinamide + GTP <=> Adenosyl cobinamide phosphate + GDP (R06558, EC 2.7.1.156). Catalysed by adenosylcobinamide kinase / adenosylcobinamide-phosphate guanylyltransferase: cobU.
  Alternative to steps 3-4: Adenosyl cobyrinate hexaamide => Adenosyl cobinamide phosphate. Adenosyl cobyrinate hexaamide + D-1-Aminopropan-2-ol O-phosphate + ATP <=> Adenosyl cobinamide phosphate + ADP + Orthophosphate (R06529, EC 6.3.1.10). Catalysed by adenosylcobinamide-phosphate synthase: cbiB.
5) Adenosyl cobinamide phosphate => Adenosine-GDP-cobinamide. Adenosyl cobinamide phosphate + GTP <=> Adenosine-GDP-cobinamide + Diphosphate (R05222, EC 2.7.7.62). Catalysed by adenosylcobinamide kinase / adenosylcobinamide-phosphate guanylyltransferase: cobU.
6) New starting compound: Dimethylbenzimidazole => N1-(5-Phospho-alpha-D-ribosyl)-5,6-dimethylbenzimidazole. Nicotinate D-ribonucleotide + Dimethylbenzimidazole <=> Nicotinate + N1-(5-Phospho-alpha-D-ribosyl)-5,6-dimethylbenzimidazole + H+ (R04148, EC 2.4.2.21). Catalysed by nicotinate-nucleotide--dimethylbenzimidazole phosphoribosyltransferase: cobT (NDS46_23950).
7) N1-(5-Phospho-alpha-D-ribosyl)-5,6-dimethylbenzimidazole => alpha-Ribazole. Reaction R04594.
8) Adenosine-GDP-cobinamide + alpha-Ribazole => Cobamide coenzyme. Cobamide coenzyme + GMP <=> Adenosine-GDP-cobinamide + alpha-Ribazole (R05223, EC 2.7.8.26). Catalysed by adenosylcobinamide-GDP ribazoletransferase: cobS (NDS46_23940).

[De novo pyrimidine biosynthesis, glutamine (+ PRPP) => UMP (module M00051, partly present)]
1) L-Glutamine => Carbamoyl phosphate. 2 ATP + L-Glutamine + HCO3- + H2O <=> 2 ADP + Orthophosphate + L-Glutamate + Carbamoyl phosphate (R00575, EC 6.3.5.5). Catalysed by carbamoyl-phosphate synthase large subunit: carB (NDS46_09595); carbamoyl-phosphate synthase small subunit: NDS46_09590.
2) Carbamoyl phosphate => N-Carbamoyl-L-aspartate. Carbamoyl phosphate + L-Aspartate <=> Orthophosphate + N-Carbamoyl-L-aspartate (R01397, EC 2.1.3.2). Catalysed by aspartate carbamoyltransferase catalytic subunit: NDS46_09580.
3) N-Carbamoyl-L-aspartate => (S)-Dihydroorotate. (S)-Dihydroorotate + H2O <=> N-Carbamoyl-L-aspartate (R01993, EC 3.5.2.3). Catalysed by dihydroorotase: NDS46_09585, NDS46_20505.
4) (S)-Dihydroorotate => Orotate. (S)-Dihydroorotate + Quinone <=> Orotate + Hydroquinone (R01868, EC 1.3.5.2). Catalysed by dihydroorotate dehydrogenase: NDS46_20815. Alternatively: (S)-Dihydroorotate + NAD+ <=> Orotate + H+ + NADH (R01869, EC 1.3.1.14). Catalysed by dihydroorotate dehydrogenase electron transfer subunit: NDS46_16900; dihydroorotate dehydrogenase (NAD+) catalytic subunit: NDS46_16895.
5) Orotate + 5-Phospho-alpha-D-ribose 1-diphosphate => Orotidine 5'-phosphate. Orotidine 5'-phosphate + Diphosphate <=> Orotate + 5-Phospho-alpha-D-ribose 1-diphosphate (R01870, EC 2.4.2.10). Catalysed by orotate phosphoribosyltransferase: pyrE (NDS46_09605).
6) Orotidine 5'-phosphate => UMP. Orotidine 5'-phosphate <=> UMP + CO2 (R00965, EC 4.1.1.23). Catalysed by orotidine-5'-phosphate decarboxylase: pyrF (NDS46_09600).

[Cobalamin biosynthesis, aerobic, uroporphyrinogen III => precorrin 2 => cobyrinate a,c-diamide (module M00925, partly present)]
1) Uroporphyrinogen III => Precorrin 2. Reaction R03194 (cobA), as in step 1 of module M00924.
2) Precorrin 2 => Precorrin 3A. S-Adenosyl-L-methionine + Precorrin 2 <=> S-Adenosyl-L-homocysteine + Precorrin 3A + H+ (R03948, EC 2.1.1.130). Catalysed by precorrin-2/cobalt-factor-2 C20-methyltransferase: NDS46_20285.
3) Precorrin 3A => Precorrin 3B. Reaction R05217.
4) Precorrin 3B => Precorrin 4. S-Adenosyl-L-methionine + Precorrin 3B <=> S-Adenosyl-L-homocysteine + Precorrin 4 (R05180, EC 2.1.1.131). Catalysed by precorrin-3B C17-methyltransferase / cobalt-factor III methyltransferase: cobJ.
5) Precorrin 4 => Precorrin 5. S-Adenosyl-L-methionine + Precorrin 4 <=> S-Adenosyl-L-homocysteine + Precorrin 5 (R05181, EC 2.1.1.133). Catalysed by precorrin-4/cobalt-precorrin-4 C11-methyltransferase: NDS46_20315.
6) Precorrin 5 => Precorrin 6X. Reaction R05219.
7) Precorrin 6X => Precorrin 6Y. Precorrin 6Y + NADP+ <=> Precorrin 6X + NADPH + H+ (R05150, EC 1.3.1.54). Catalysed by precorrin-6A/cobalt-precorrin-6A reductase: cobK.
8) Precorrin 6Y => Precorrin 8X. Reaction R05149.
9) Precorrin 8X <=> Hydrogenobyrinate (R05177, EC 5.4.99.61). Catalysed by precorrin-8X/cobalt-precorrin-8 methylmutase: NDS46_20335.
10) Hydrogenobyrinate => Hydrogenobyrinate a,c diamide. Hydrogenobyrinate + 2 L-Glutamine + 2 ATP + 2 H2O <=> Hydrogenobyrinate a,c diamide + 2 Orthophosphate + 2 L-Glutamate + 2 ADP (R05224, EC 6.3.5.9). Catalysed by cobyrinic acid a,c-diamide synthase: NDS46_02650.
11) Hydrogenobyrinate a,c diamide => Cob(II)yrinate a,c diamide. Reaction R05227.

[Menaquinone biosynthesis, futalosine pathway (module M00930, partly present)]
1) Chorismate => 3-[(1-Carboxyvinyl)oxy]benzoate. Chorismate <=> 3-[(1-Carboxyvinyl)oxy]benzoate + H2O (R10666, EC 4.2.1.151). Catalysed by chorismate dehydratase: NDS46_17835.
2) 3-[(1-Carboxyvinyl)oxy]benzoate => 6-Amino-6-deoxyfutalosine. S-Adenosyl-L-methionine + 3-[(1-Carboxyvinyl)oxy]benzoate + H2O <=> 6-Amino-6-deoxyfutalosine + L-Methionine + HCO3- (R10667, EC 2.5.1.120). Catalysed by aminodeoxyfutalosine synthase: mqnE (NDS46_06715).
3) 6-Amino-6-deoxyfutalosine => Futalosine. Reaction R10695.
4) Futalosine => Dehypoxanthine futalosine. Futalosine + H2O <=> Dehypoxanthine futalosine + Hypoxanthine (R08587, EC 3.2.2.26). Catalysed by futalosine hydrolase: NDS46_05635.
5) Dehypoxanthine futalosine => Cyclic dehypoxanthine futalosine. Dehypoxanthine futalosine + S-Adenosyl-L-methionine <=> Cyclic dehypoxanthine futalosine + 5'-Deoxyadenosine + L-Methionine (R08588, EC 1.21.98.1). Catalysed by cyclic dehypoxanthinyl futalosine synthase: mqnC (NDS46_22265).
6) Cyclic dehypoxanthine futalosine => 1,4-Dihydroxy-6-naphthoate. Cyclic dehypoxanthine futalosine <=> 1,4-Dihydroxy-6-naphthoate + Glycerone (R08589, EC 4.1.99.29). Catalysed by 5,8-dihydroxy-2-naphthoate synthase: NDS46_05630.

[Further reactions]
  Sulfur-carrier protein => Adenylyl-[sulfur-carrier protein]. Sulfur-carrier protein + ATP <=> Adenylyl-[sulfur-carrier protein] + Diphosphate (R07459, EC 2.7.7.73). Catalysed by sulfur carrier protein ThiS adenylyltransferase: NDS46_16690.
  Adenylyl-[sulfur-carrier protein] => Thiocarboxy-[sulfur-carrier protein]. [Enzyme]-S-sulfanylcysteine + Adenylyl-[sulfur-carrier protein] + Reduced acceptor <=> AMP + Thiocarboxy-[sulfur-carrier protein] + [Enzyme]-cysteine + Acceptor (R07461, EC 2.8.1.4). Catalysed by tRNA uracil 4-sulfurtransferase: thiI (NDS46_09320).
  4-Amino-2-methyl-5-(phosphooxymethyl)pyrimidine => 4-Amino-5-hydroxymethyl-2-methylpyrimidine diphosphate. ATP + 4-Amino-2-methyl-5-(phosphooxymethyl)pyrimidine <=> ADP + 4-Amino-5-hydroxymethyl-2-methylpyrimidine diphosphate (R04509, EC 2.7.4.7). Catalysed by hydroxymethylpyrimidine/phosphomethylpyrimidine kinase: thiD (NDS46_27080).
  4-Amino-5-hydroxymethyl-2-methylpyrimidine diphosphate + 2-(2-Carboxy-4-methylthiazol-5-yl)ethyl phosphate => Thiamin monophosphate. 4-Amino-5-hydroxymethyl-2-methylpyrimidine diphosphate + 2-(2-Carboxy-4-methylthiazol-5-yl)ethyl phosphate <=> Thiamin monophosphate + Diphosphate + CO2 (R10712, EC 2.5.1.3). Catalysed by thiamine-phosphate pyrophosphorylase: thiE (NDS46_27075).
  Demethylmenaquinol => Menaquinol. Demethylmenaquinol + S-Adenosyl-L-methionine <=> Menaquinol + S-Adenosyl-L-homocysteine (R09736, EC 2.1.1.163). Catalysed by demethylmenaquinone methyltransferase / 2-methoxy-6-polyprenyl-1,4-benzoquinol methylase: NDS46_17850.
  4-Hydroxybenzoate + all-trans-Polyprenyl diphosphate => 4-Hydroxy-3-polyprenylbenzoate. all-trans-Polyprenyl diphosphate + 4-Hydroxybenzoate <=> 4-Hydroxy-3-polyprenylbenzoate + Diphosphate (R05000, EC 2.5.1.39). Catalysed by 4-hydroxybenzoate polyprenyltransferase: ubiA (NDS46_17845), ubiA (NDS46_28100).
  4-Hydroxy-3-polyprenylbenzoate => 2-Polyprenylphenol. 2-Polyprenylphenol + CO2 <=> 4-Hydroxy-3-polyprenylbenzoate (R04985, EC 4.1.1.98). Catalysed by flavin prenyltransferase: NDS46_17840.
  2-Methoxy-6-all-trans-polyprenyl-1,4-benzoquinol => 5-Methoxy-2-methyl-3-(all-trans-polyprenyl)benzene-1,4-diol. S-Adenosyl-L-methionine + 2-Methoxy-6-all-trans-polyprenyl-1,4-benzoquinol <=> S-Adenosyl-L-homocysteine + 5-Methoxy-2-methyl-3-(all-trans-polyprenyl)benzene-1,4-diol (R09737, EC 2.1.1.201). Catalysed by demethylmenaquinone methyltransferase / 2-methoxy-6-polyprenyl-1,4-benzoquinol methylase: NDS46_17850.
  D-Fructose 6-phosphate => D-Mannose 6-phosphate. D-Mannose 6-phosphate <=> D-Fructose 6-phosphate (R00772, EC 5.3.1.8). Catalysed by mannose-6-phosphate isomerase: NDS46_23060.
  D-Glucose 1-phosphate => UDP-glucose. UTP + D-Glucose 1-phosphate <=> Diphosphate + UDP-glucose (R00289, EC 2.7.7.9). Catalysed by UTP--glucose-1-phosphate uridylyltransferase: galU (NDS46_01930), galU (NDS46_27010).
  UDP-glucose => UDP-glucuronate. UDP-glucose + H2O + 2 NAD+ <=> UDP-glucuronate + 2 NADH + 2 H+ (R00286, EC 1.1.1.22). Catalysed by UDPglucose 6-dehydrogenase: NDS46_19855.
  2-Oxo-3-hydroxy-4-phosphobutanoate <=> O-Phospho-4-hydroxy-L-threonine. O-Phospho-4-hydroxy-L-threonine + 2-Oxoglutarate <=> 2-Oxo-3-hydroxy-4-phosphobutanoate + L-Glutamate (R05085, EC 2.6.1.52). Catalysed by phosphoserine aminotransferase: serC (NDS46_22070).
  Thiamin monophosphate => Thiamine. Thiamin monophosphate + H2O <=> Thiamine + Orthophosphate (R02135, EC 3.1.3.1). Catalysed by alkaline phosphatase: NDS46_10270, NDS46_16410.
  Thiamine => Thiamin diphosphate. ATP + Thiamine <=> AMP + Thiamin diphosphate (R00619, EC 2.7.6.2). Catalysed by thiamine pyrophosphokinase: NDS46_17050.
  Phosphoenolpyruvate => (2R)-O-Phospho-3-sulfolactate. (2R)-O-Phospho-3-sulfolactate <=> Sulfite + Phosphoenolpyruvate (R07476, EC 4.4.1.19). Catalysed by phosphosulfolactate synthase: NDS46_18480.
  (2R)-O-Phospho-3-sulfolactate => (2R)-3-Sulfolactate. (2R)-O-Phospho-3-sulfolactate + H2O <=> (2R)-3-Sulfolactate + Orthophosphate (R05789, EC 3.1.3.71). Catalysed by 2-phosphosulfolactate phosphatase: NDS46_18485.
  3-Aminopropanal => beta-Alanine. 3-Aminopropanal + NAD+ + H2O <=> beta-Alanine + NADH + H+ (R00904, EC 1.2.1.3). Catalysed by aldehyde dehydrogenase (NAD+): NDS46_06965, NDS46_13855.
  8-Amino-7-(carboxyamino)nonanoate => Dethiobiotin. 8-Amino-7-(carboxyamino)nonanoate + ATP <=> Dethiobiotin + ADP + Orthophosphate (R12934, EC 6.3.3.3). Catalysed by dethiobiotin synthetase: bioD.
  Dihydrolipoylprotein => Enzyme N6-(dihydrolipoyl)lysine. Dihydrolipoylprotein + Lipoyl-carrier protein E2 <=> Glycine cleavage system H + Enzyme N6-(dihydrolipoyl)lysine (R12432, EC 2.3.1.204). Catalysed by lipoyl-[GcvH]:protein N-lipoyltransferase: NDS46_18650.
  D-Ribose 5-phosphate + D-Glyceraldehyde 3-phosphate + L-Glutamine => Pyridoxal phosphate. D-Ribose 5-phosphate + D-Glyceraldehyde 3-phosphate + L-Glutamine <=> Pyridoxal phosphate + L-Glutamate + 3 H2O + Orthophosphate (R10089, EC 4.3.3.6). Catalysed by pyridoxal 5'-phosphate synthase pdxS subunit: pdxS (NDS46_00435); pyridoxal 5'-phosphate synthase pdxT subunit: pdxT (NDS46_00440).
  4-Amino-4-deoxychorismate => 4-Aminobenzoate. 4-Amino-4-deoxychorismate <=> 4-Aminobenzoate + Pyruvate (R05553, EC 4.1.3.38). Catalysed by 4-amino-4-deoxychorismate lyase: NDS46_00360.
  Phylloquinone => Phylloquinol. Phylloquinone + NADH + H+ <=> Phylloquinol + NAD+ (R03816, EC 1.6.5.2). Catalysed by NAD(P)H dehydrogenase (quinone): wrbA (NDS46_04115).
  Heme => Heme O. Heme + H2O + trans,trans-Farnesyl diphosphate <=> Heme O + Diphosphate (R07411, EC 2.5.1.141). Catalysed by heme o synthase: cyoE (NDS46_06450).
  Heme O => Heme A. Heme O + H2O + 2 Acceptor <=> Heme A + 2 Reduced acceptor (R07412, EC 1.17.99.9). Catalysed by heme a synthase: NDS46_06590, NDS46_16090.
  GTP => 7,8-Dihydroneopterin 3'-triphosphate. GTP + H2O <=> 7,8-Dihydroneopterin 3'-triphosphate + Formate (R00424, EC 3.5.4.16). Catalysed by GTP cyclohydrolase IA: folE.
  7,8-Dihydroneopterin 3'-triphosphate => 6-Pyruvoyltetrahydropterin. 7,8-Dihydroneopterin 3'-triphosphate <=> 6-Pyruvoyltetrahydropterin + Triphosphate (R04286, EC 4.2.3.12). Catalysed by 6-pyruvoyltetrahydropterin/6-carboxytetrahydropterin synthase: queD (NDS46_00245).
  4-Methyl-5-(2-phosphooxyethyl)thiazole + 4-Amino-5-hydroxymethyl-2-methylpyrimidine diphosphate => Thiamin monophosphate. 4-Amino-5-hydroxymethyl-2-methylpyrimidine diphosphate + 4-Methyl-5-(2-phosphooxyethyl)thiazole <=> Diphosphate + Thiamin monophosphate (R03223, EC 2.5.1.3). Catalysed by thiamine-phosphate pyrophosphorylase: thiE.
  Menaquinone => Menaquinol. Menaquinone + H+ + NADH <=> Menaquinol + NAD+ (R02964, EC 1.6.5.2). Catalysed by NAD(P)H dehydrogenase (quinone): wrbA.
  NAD+ => NADP+. ATP + NAD+ <=> ADP + NADP+ (R00104, EC 2.7.1.23). Catalysed by NAD+ kinase: NDS46_06360.
  Dihydrofolate <=> Folate. Dihydrofolate + NAD+ <=> Folate + NADH + H+ (R02235, EC 1.5.1.3). Catalysed by dihydrofolate reductase: NDS46_16985.
  Folate => Tetrahydrofolate. Tetrahydrofolate + 2 NAD+ <=> Folate + 2 NADH + 2 H+ (R00937, EC 1.5.1.3). Catalysed by dihydrofolate reductase: NDS46_16985.
  Tetrahydrofolate <=> THF-L-glutamate. ATP + Tetrahydrofolate + L-Glutamate <=> ADP + Orthophosphate + THF-L-glutamate (R00942, EC 6.3.2.17). Catalysed by dihydrofolate synthase / folylpolyglutamate synthase: NDS46_07545.
  Folate => Tetrahydrofolate. Tetrahydrofolate + 2 NADP+ <=> Folate + 2 NADPH + 2 H+ (R00940, EC 1.5.1.3). Catalysed by dihydrofolate reductase: NDS46_16985.
  Dihydrofolate <=> Folate. Dihydrofolate + NADP+ <=> Folate + NADPH + H+ (R02236, EC 1.5.1.3). Catalysed by dihydrofolate reductase: NDS46_16985.
  Thiamine => 5-(2-Hydroxyethyl)-4-methylthiazole + 4-Amino-5-hydroxymethyl-2-methylpyrimidine. Thiamine + H2O <=> 4-Amino-5-hydroxymethyl-2-methylpyrimidine + 5-(2-Hydroxyethyl)-4-methylthiazole + H+ (R02133, EC 3.5.99.2). Catalysed by thiaminase (transcriptional activator TenA): tenA (NDS46_00735).
  4-Amino-5-hydroxymethyl-2-methylpyrimidine => 4-Amino-2-methyl-5-(phosphooxymethyl)pyrimidine. ATP + 4-Amino-5-hydroxymethyl-2-methylpyrimidine <=> ADP + 4-Amino-2-methyl-5-(phosphooxymethyl)pyrimidine (R03471, EC 2.7.1.49). Catalysed by hydroxymethylpyrimidine/phosphomethylpyrimidine kinase: thiD.
  5-(2-Hydroxyethyl)-4-methylthiazole => 4-Methyl-5-(2-phosphooxyethyl)thiazole. ATP + 5-(2-Hydroxyethyl)-4-methylthiazole <=> ADP + 4-Methyl-5-(2-phosphooxyethyl)thiazole (R04448, EC 2.7.1.50). Catalysed by hydroxyethylthiazole kinase: thiM (NDS46_27085).
  Enzyme N6-(dihydrolipoyl)lysine <=> Enzyme N6-(lipoyl)lysine. Enzyme N6-(dihydrolipoyl)lysine + NAD+ <=> Enzyme N6-(lipoyl)lysine + NADH + H+ (R07618, EC 1.8.1.4). Catalysed by dihydrolipoyl dehydrogenase: lpdA (NDS46_04985), lpdA (NDS46_17020), lpdA (NDS46_18285).
  Pyridoxal <=> Pyridoxal phosphate. ATP + Pyridoxal <=> ADP + Pyridoxal phosphate (R00174, EC 2.7.1.35). Catalysed by pyridoxine kinase: pdxK (NDS46_01250).
  L-Methionine => S-Adenosyl-L-methionine. Orthophosphate + Diphosphate + S-Adenosyl-L-methionine <=> ATP + L-Methionine + H2O (R00177, EC 2.5.1.6). Catalysed by S-adenosylmethionine synthetase: metK (NDS46_27445).
  Nicotinate => Nicotinate D-ribonucleotide. Nicotinate D-ribonucleotide + Diphosphate + ADP + Orthophosphate <=> Nicotinate + 5-Phospho-alpha-D-ribose 1-diphosphate + ATP + H2O + H+ (R01724, EC 6.3.4.21). Catalysed by nicotinate phosphoribosyltransferase: NDS46_11155.
  Cob(I)alamin => Cobamide coenzyme. ATP + Cob(I)alamin <=> Triphosphate + Cobamide coenzyme (R01492, EC 2.5.1.154, 2.5.1.17). Catalysed by cob(I)alamin adenosyltransferase: NDS46_18875, NDS46_22320; ethanolamine utilization cobalamin adenosyltransferase: NDS46_24720.
  Pyridoxine <=> Pyridoxine phosphate. ATP + Pyridoxine <=> ADP + Pyridoxine phosphate (R01909, EC 2.7.1.35). Catalysed by pyridoxine kinase: pdxK.
  3-(4-Hydroxyphenyl)pyruvate => Homogentisate. 3-(4-Hydroxyphenyl)pyruvate + Oxygen <=> Homogentisate + CO2 (R02521, EC 1.13.11.27). Catalysed by 4-hydroxyphenylpyruvate dioxygenase: hppD (NDS46_13770).
  L-Cysteine => [Enzyme]-S-sulfanylcysteine. [Enzyme]-cysteine + L-Cysteine <=> [Enzyme]-S-sulfanylcysteine + L-Alanine (R07460, EC 2.8.1.7). Catalysed by cysteine desulfurase: NDS46_08100, NDS46_09315, NDS46_12655.
  Reduced FMN => Dimethylbenzimidazole. Reduced FMN + Oxygen <=> Dimethylbenzimidazole + D-Erythrose 4-phosphate + H2O (R09083, EC 1.13.11.79). Catalysed by 5,6-dimethylbenzimidazole synthase: bluB (NDS46_24785).
  Octanoic acid => [Lipoyl-carrier protein E2]-N6-octanoyl-L-lysine. ATP + Octanoic acid + Lipoyl-carrier protein E2 <=> [Lipoyl-carrier protein E2]-N6-octanoyl-L-lysine + AMP + Diphosphate (R12429, EC 6.3.1.20). Catalysed by lipoate---protein ligase: NDS46_24000.
  7,8-Dihydrobiopterin => Tetrahydrobiopterin. Tetrahydrobiopterin + NADP+ <=> 7,8-Dihydrobiopterin + NADPH + H+ (R11765, EC 1.5.1.3). Catalysed by dihydrofolate reductase: NDS46_16985.
  THF-polyglutamate <=> THF-polyglutamate. ATP + THF-polyglutamate(n) + L-Glutamate <=> ADP + Orthophosphate + THF-polyglutamate(n+1) (R04241, EC 6.3.2.17). Catalysed by dihydrofolate synthase / folylpolyglutamate synthase: NDS46_07545.

[Modules complete in this genome]
  Riboflavin biosynthesis, plants and bacteria, GTP => riboflavin/FMN/FAD (M00125)
  Tetrahydrofolate biosynthesis, GTP => THF (M00126)
  Adenine ribonucleotide biosynthesis, IMP => ADP,ATP (M00049)
  Pyrimidine ribonucleotide biosynthesis, UMP => UDP/UTP,CDP/CTP (M00052)
  C1-unit interconversion, prokaryotes (M00140)
  NAD biosynthesis, aspartate => quinolinate => NAD (M00115)
  Pantothenate biosynthesis, valine/L-aspartate => pantothenate (M00119)
  Coenzyme A biosynthesis, pantothenate => CoA (M00120)
  Biotin biosynthesis, pimeloyl-ACP/CoA => biotin (M00123)
  Pimeloyl-ACP biosynthesis, BioC-BioH pathway, malonyl-ACP => pimeloyl-ACP (M00572)
  Lipoic acid biosynthesis, plants and bacteria, octanoyl-ACP => dihydrolipoyl-E2/H (M00881)
  Molybdenum cofactor biosynthesis, GTP => molybdenum cofactor (M00880)
  Heme biosynthesis, bacteria, glutamyl-tRNA => coproporphyrin III => heme (M00926)
  Pyridoxal phosphate biosynthesis, R5P + glyceraldehyde-3P + glutamine => pyridoxal-P (M00916)
  Cobalamin biosynthesis, anaerobic, uroporphyrinogen III => sirohydrochlorin => cobyrinate a,c-diamide (M00924)
